AGORA2 Streptococcus agalactiae MRI Z1 206: Galactose metabolism
Organism: Streptococcus agalactiae MRI Z1 206
8 reactions and 12 genes.

- 2-Dehydro-3-deoxy-D-galactonate 6-phosphate ⇌ Glyceraldehyde 3-phosphate + Pyruvate in the cytosol. 2-dehydro-3-deoxy-6-phosphogalactonate aldolase (EC 4.1.2.21), encoded by folB or SAG0119_RS0109545. MetaNetX MNXR55208.
- D-Tagatose 1,6-biphosphate ⇌ Dihydroxyacetone phosphate + Glyceraldehyde 3-phosphate in the cytosol. Tagatose-bisphosphate aldolase (EC 4.1.2.40), encoded by SAG0119_RS0105540. MetaNetX MNXR51075.
- 6-Phospho-D-galactose ⇌ D-Tagatose 6-phosphate in the cytosol. galactose-6-phosphate isomerase (EC 5.3.1.26), encoded by SAG0119_RS0105555 or SAG0119_RS0105550. MetaNetX MNXR55526.
- ATP + D-Galactose → ADP + D-galactopyranose 1-phosphate + proton in the cytosol. Galactokinase (EC 2.7.1.6), no gene assigned. MetaNetX MNXR32659.
- D-galactopyranose 1-phosphate + proton + UTP ⇌ Diphosphate + UDP-D-galactose(2-) in the cytosol. Galactose-1-Phosphate Uridylyltransferase (EC 2.7.7.10, 2.7.7.64), encoded by SAG0119_RS0104985 or SAG0119_RS0102435 or WP_000978442.1. Rhea 14212; KEGG R00502; MetaNetX MNXR100014.
- UDPglucose ⇌ UDP-D-galactose(2-) in the cytosol. UDPglucose 4-Epimerase (EC 5.1.3.2), encoded by SAG0119_RS0105515 or SAG0119_RS0102440. KEGG R00291; MetaNetX MNXR105057.
- D-galactopyranose 1-phosphate + UDPglucose ⇌ D-Glucose 1-phosphate + UDP-D-galactose(2-) in the cytosol. UDPglucose-Hexose-1-Phosphate Uridylyltransferase (EC 2.7.7.12), no gene assigned. KEGG R00955; MetaNetX MNXR105090.
- D-Glucose 1-phosphate + proton + UTP ⇌ Diphosphate + UDPglucose in the cytosol. UTP-Glucose-1-Phosphate Uridylyltransferase (EC 2.7.7.9), encoded by galU or SAG0119_RS0101760. MetaNetX MNXR69105.